Model Exported from COBRA Toolbox (emilpaulitz/PCM): Galactose metabolism
Organism: an organism or community that the file does not name
12 reactions and 1 gene.

1. sucrose glucohydrolase, EC 3.2.1.10, 3.2.1.20, 3.2.1.26, 3.2.1.48
   H2O, water + Sucrose + 0.447846 prot_standard -> Glucose + D-Fructose  (chloroplast)
   KEGG R00801; MetaNetX MNXR146419
   Note: Evidence and GPR from Uniprot or BRENDA

2. galactosylglycerol galactohydrolase, EC 3.2.1.22
   H2O, water + 3-beta-D-Galactosyl-sn-glycerol + 0.447846 prot_standard -> Glycerol + D-Galactose  (chloroplast)
   KEGG R01104; MetaNetX MNXR145004
   Note: Evidence and GPR from Uniprot or BRENDA

3. D-galactose 1-epimerase;, EC 5.1.3.3
   D-Galactose + 0.447846 prot_standard -> alpha-D-Galactose  (chloroplast)
   KEGG R10619; MetaNetX MNXR113944
   Note: Unclear enzyme, but required to connect metabolism

4. ATP:alpha-D-galactose 1-phosphotransferase, EC 2.7.1.6
   Adenosine 5-triphosphate + H+, proton + alpha-D-Galactose + 0.447846 prot_standard -> Adenosine 5-diphosphate + alpha-D-Galactose 1-phosphate  (chloroplast)
   Rhea 13553, 13554; KEGG R01092; MetaNetX MNXR198785
   Note: Evidence and GPR from Uniprot or BRENDA

5. ATP:alpha-D-galactose 1-phosphotransferase (reversible), EC 2.7.1.6
   Adenosine 5-diphosphate + alpha-D-Galactose 1-phosphate + 0.447846 prot_standard -> Adenosine 5-triphosphate + H+, proton + alpha-D-Galactose  (chloroplast)
   Rhea 13553, 13554; KEGG R01092; MetaNetX MNXR198785
   Note: Evidence and GPR from Uniprot or BRENDA

6. UTP:alpha-D-galactose-1-phosphate uridylyltransferase (reversible), EC 2.7.7.10, 2.7.7.64
   Diphosphate, Pyrophosphate + UDP-alpha-D-galactose + H+, proton + 0.447846 prot_standard -> Uridine triphosphate + alpha-D-Galactose 1-phosphate  (chloroplast)
   Rhea 14209, 14210; KEGG R00502; MetaNetX MNXR144933
   Note: Evidence and GPR from Uniprot or BRENDA

7. UTP:alpha-D-galactose-1-phosphate uridylyltransferase, EC 2.7.7.10, 2.7.7.64
   Uridine triphosphate + alpha-D-Galactose 1-phosphate + 0.447846 prot_standard -> Diphosphate, Pyrophosphate + UDP-alpha-D-galactose + H+, proton  (chloroplast)
   Rhea 14209, 14210; KEGG R00502; MetaNetX MNXR144933
   Note: Evidence and GPR from Uniprot or BRENDA

8. UDP-glucose:alpha-D-galactose-1-phosphate uridylyltransferase (reversible), EC 2.7.7.12
   UDP-alpha-D-galactose + 2 H+, proton + Glucose 1-phosphate + 0.447846 prot_standard -> UDP-Glucose + alpha-D-Galactose 1-phosphate  (chloroplast)
   Rhea 13989, 13990; KEGG R00955; MetaNetX MNXR152269
   Note: Evidence and GPR from Uniprot or BRENDA

9. UDP-glucose:alpha-D-galactose-1-phosphate uridylyltransferase, EC 2.7.7.12
   UDP-Glucose + alpha-D-Galactose 1-phosphate + 0.447846 prot_standard -> UDP-alpha-D-galactose + 2 H+, proton + Glucose 1-phosphate  (chloroplast)
   Rhea 13989, 13990; KEGG R00955; MetaNetX MNXR152269
   Note: Evidence and GPR from Uniprot or BRENDA

10. alpha-D-Glucose 1-phosphate 1,6-phosphomutase, EC 5.4.2.2
   2 H+, proton + Glucose 1-phosphate + 0.11664 prot_G01283 -> alpha-D-Glucose 6-phosphate  (chloroplast)
   Genes: ATYo_0_5G50690
   Rhea 23536, 23537; KEGG R00959; MetaNetX MNXR145963

11. alpha-D-Glucose 1-phosphate 1,6-phosphomutase (reversible), EC 5.4.2.2
   alpha-D-Glucose 6-phosphate + 0.0395638 prot_G01283 -> 2 H+, proton + Glucose 1-phosphate  (chloroplast)
   Genes: ATYo_0_5G50690
   Rhea 23536, 23537; KEGG R00959; MetaNetX MNXR145963

12. D-galactose 1-epimerase; (reversible), EC 5.1.3.3
   alpha-D-Galactose + 0.447846 prot_standard -> D-Galactose  (chloroplast)
   KEGG R10619; MetaNetX MNXR113944
   Note: Unclear enzyme, but required to connect metabolism